A KEGG organism pathway
Organism: Rhodococcus sp. JS3073 (Prokaryotes > Bacteria > Actinomycetota > Rhodococcus)
Derived from the reference map by orthology, which does not show that the pathway is active here.
Only part of this genome's gene assignments is listed here.

Genes
  ligA (OYT95_04145): DNA ligase (NAD+) [K01972; EC 6.5.1.2]
  dnaB (OYT95_20490): replicative DNA helicase [K02314; EC 5.6.2.3]
  dnaG (OYT95_32740): DNA primase [K02316; EC 2.7.7.101]
  polA (OYT95_33905): DNA polymerase I [K02335; EC 2.7.7.7]
  dnaE (OYT95_33490): DNA polymerase III subunit alpha [K02337; EC 2.7.7.7]
  dnaN (OYT95_19095): DNA polymerase III subunit beta [K02338; EC 2.7.7.7]
  holA (OYT95_32370): DNA polymerase III subunit delta [K02340; EC 2.7.7.7]
  OYT95_33205: DEDD exonuclease domain-containing protein [K02342; EC 2.7.7.7]

Name of this pathway: DNA replication - Rhodococcus sp. JS3073
KEGG pathway rhjs03030
Class: Genetic Information Processing > Replication and repair
